One subsystem of Lactobacillus reuteri ATCC 53608 (Tjmoutinho/Lactobacillus), a genome-scale metabolic model of Limosilactobacillus reuteri subsp. suis: 51 reactions and 41 genes.
The model file names no subsystems; reactions are grouped by the subsystem or pathway that their identifiers have in BiGG, VMH, KEGG or MetaCyc, so a group may be only a fragment of its pathway.

- H2O + ATP → ADP + Phosphate + H+ in the cytosol. ATP phosphohydrolase (protein-secreting) (EC 3.6.1.15, 3.6.1.3, 3.6.1.5), encoded by 927703_._3_._peg_._433 or 927703_._3_._peg_._748.
- Phosphate + Inosine ⇌ HYXN + Ribose 1-phosphate in the cytosol. inosine:phosphate alpha-D-ribosyltransferase (EC 2.4.2.1, 2.4.2.15), encoded by 927703_._3_._peg_._1377.
- PRPP + HYXN → PPi + H+ + IMP in the cytosol. IMP:diphosphate phospho-D-ribosyltransferase (EC 2.4.2.8), encoded by 927703_._3_._peg_._1397 or 927703_._3_._peg_._498.
- GTP + L-Aspartate + IMP → Phosphate + GDP + 2 H+ + Adenylosuccinate in the cytosol. IMP:L-aspartate ligase (GDP-forming) (EC 6.3.4.4), encoded by 927703_._3_._peg_._1062.
- Adenylosuccinate ⇌ AMP + Fumarate in the cytosol. N6-(1,2-dicarboxyethyl)AMP AMP-lyase (fumarate-forming) (EC 4.3.2.2), encoded by 927703_._3_._peg_._1354 or 927703_._3_._peg_._1354.
- SAICAR ⇌ H+ + Fumarate + AICAR in the cytosol. 1-(5'-Phosphoribosyl)-5-amino-4-(N-succinocarboxamide)-imidazole AMP-lyase (EC 4.3.2.2), encoded by 927703_._3_._peg_._1354 or 927703_._3_._peg_._1354.
- 10-Formyltetrahydrofolate + AICAR ⇌ Tetrahydrofolate + FAICAR in the cytosol. 10-Formyltetrahydrofolate:5'-phosphoribosyl-5-amino-4-imidazolecarboxamide formyltransferase (EC 2.1.2.3), encoded by 927703_._3_._peg_._1346 and 927703_._3_._peg_._1346.
- 10-Formyltetrahydrofolate + GAR ⇌ H+ + Tetrahydrofolate + N-Formyl-GAR in the cytosol. 10-Formyltetrahydrofolate:5'-phosphoribosylglycinamide formyltransferase (EC 2.1.2.2), encoded by 927703_._3_._peg_._1347 or 927703_._3_._peg_._1347.
- H2O + ATP + L-Glutamine + N-Formyl-GAR → ADP + Phosphate + L-Glutamate + H+ + 5'-Phosphoribosylformylglycinamidine in the cytosol. 5'-Phosphoribosylformylglycinamide:L-glutamine amido-ligase (ADP-forming) (EC 6.3.5.3), encoded by 927703_._3_._peg_._1350 and 927703_._3_._peg_._1351 and 927703_._3_._peg_._1352.
- ATP + 5'-Phosphoribosylformylglycinamidine ⇌ ADP + Phosphate + H+ + AIR in the cytosol. 2-(Formamido)-N1-(5-phosphoribosyl)acetamidine cyclo-ligase (ADP-forming) (EC 6.3.3.1), encoded by 927703_._3_._peg_._1348 or 927703_._3_._peg_._1348.
- H2O + IMP ⇌ FAICAR in the cytosol. IMP 1,2-hydrolase (decyclizing) (EC 2.1.2.3, 3.5.4.10), encoded by 927703_._3_._peg_._1346 and 927703_._3_._peg_._1346.
- H2O + NAD + IMP ⇌ NADH + H+ + XMP in the cytosol. IMP:NAD+ oxidoreductase (EC 1.1.1.205), encoded by 927703_._3_._peg_._1375.
- H2O + Inosine ⇌ D-Ribose + HYXN in the cytosol. Inosine ribohydrolase (EC 3.2.2.1, 3.2.2.2, 3.2.2.8), encoded by 927703_._3_._peg_._780.
- H2O + Adenosine ⇌ D-Ribose + Adenine in the cytosol. Adenosine ribohydrolase (EC 3.2.2.1, 3.2.2.7, 3.2.2.8), encoded by 927703_._3_._peg_._780.
- H2O + Xanthosine ⇌ D-Ribose + XAN in the cytosol. Xanthosine ribohydrolase (EC 3.2.2.1, 3.2.2.8), encoded by 927703_._3_._peg_._780.
- H2O + Guanosine ⇌ D-Ribose + Guanine in the cytosol. Guanosine ribohydrolase (EC 3.2.2.1, 3.2.2.8), encoded by 927703_._3_._peg_._780.
- Phosphate + Guanosine ⇌ Guanine + Ribose 1-phosphate in the cytosol. guanosine:phosphate alpha-D-ribosyltransferase (EC 2.4.2.1, 2.4.2.15), encoded by 927703_._3_._peg_._1377.
- PRPP + Guanine → PPi + H+ + GMP in the cytosol. GMP:diphosphate 5-phospho-alpha-D-ribosyltransferase (EC 2.4.2.22, 2.4.2.7, 2.4.2.8), encoded by 927703_._3_._peg_._1397 or 927703_._3_._peg_._498.
- NADPH + 2 H+ + GMP → NADP + NH3 + IMP in the cytosol. inosine-5'-phosphate:NADP+ oxidoreductase (aminating) (EC 1.6.6.8, 1.7.1.7), encoded by 927703_._3_._peg_._1063.
- ATP + H+ + GMP ⇌ ADP + GDP in the cytosol. ATP:GMP phosphotransferase (EC 2.7.4.8), encoded by (927703_._3_._peg_._1179 or 927703_._3_._peg_._761) or (927703_._3_._peg_._1179 or 927703_._3_._peg_._761).
- Phosphate + Deoxyguanosine ⇌ Guanine + deoxyribose-1-phosphate in the cytosol. Deoxyguanosine:orthophosphate ribosyltransferase (EC 2.4.2.1, 2.4.2.4), encoded by 927703_._3_._peg_._1377.
- Phosphate + Deoxyadenosine ⇌ Adenine + deoxyribose-1-phosphate in the cytosol. Deoxyadenosine:orthophosphate ribosyltransferase (EC 2.4.2.1), encoded by 927703_._3_._peg_._1377.
- PRPP + Adenine → PPi + AMP + H+ in the cytosol. AMP:diphosphate phospho-D-ribosyltransferase (EC 2.4.2.7, 2.4.2.8), encoded by 927703_._3_._peg_._286.
- Phosphate + Adenosine ⇌ Adenine + Ribose 1-phosphate in the cytosol. Adenosine:phosphate alpha-D-ribosyltransferase (EC 2.4.2.1), encoded by 927703_._3_._peg_._1377.
- Phosphate + Urate-3-ribonucleoside ⇌ Urate + Ribose 1-phosphate in the cytosol. urate-3-ribonucleoside:phosphate D-ribosyltransferase (EC 2.4.2.16), encoded by 927703_._3_._peg_._1378.
- Phosphate + Xanthosine ⇌ XAN + Ribose 1-phosphate in the cytosol. Xanthosine:orthophosphate ribosyltransferase (EC 2.4.2.-, 2.4.2.1), encoded by 927703_._3_._peg_._1377.
- PRPP + XAN → PPi + H+ + XMP in the cytosol. XMP:pyrophosphate phosphoribosyltransferase (EC 2.4.2.22, 2.4.2.8), encoded by (927703_._3_._peg_._1397 or 927703_._3_._peg_._498) or 927703_._3_._peg_._605.
- Phosphate + Deoxyinosine ⇌ HYXN + deoxyribose-1-phosphate in the cytosol. Deoxyinosine:orthophosphate ribosyltransferase (EC 2.4.2.1, 2.4.2.4), encoded by 927703_._3_._peg_._1377.
- H2O + Guanosine 3',5'-bis(diphosphate) → PPi + GDP in the cytosol. guanosine-3',5'-bis(diphosphate) 3'-diphosphohydrolase (EC 3.1.7.2), encoded by 927703_._3_._peg_._243.
- ATP + AMP + H+ ⇌ 2 ADP in the cytosol. ATP:AMP phosphotransferase (EC 2.7.4.3), encoded by 927703_._3_._peg_._620.
- GTP + trdrd → H2O + dGTP + trdox in the cytosol. 2'-Deoxyguanosine 5'-triphosphate:oxydized-thioredoxin 2'-oxidoreductase (EC 1.17.4.2), encoded by 927703_._3_._peg_._1320.
- ATP + dGDP ⇌ ADP + dGTP in the cytosol. ATP:dGDP phosphotransferase (EC 2.7.4.6), encoded by 927703_._3_._peg_._434.
- ATP + trdrd ⇌ H2O + dATP + trdox in the cytosol. 2'-Deoxyadenosine 5'-triphosphate:oxydized-thioredoxin 2'-oxidoreductase (EC 1.17.4.2), encoded by 927703_._3_._peg_._1320.
- ATP + dADP ⇌ ADP + dATP in the cytosol. ATP:dADP phosphotransferase (EC 2.7.4.6), encoded by 927703_._3_._peg_._434.
- ATP + Deoxyguanosine ⇌ ADP + H+ + dGMP in the cytosol. ATP:deoxyguanosine 5'-phosphotransferase (EC 2.7.1.113), encoded by ((927703_._3_._peg_._1295 or 927703_._3_._peg_._1833 or 927703_._3_._peg_._656) and (927703_._3_._peg_._1295 or 927703_._3_._peg_._1833 or 927703_._3_._peg_._656)) or (927703_._3_._peg_._1295 or 927703_._3_._peg_._1833 or 927703_._3_._peg_._656).
- ATP + H+ + dGMP ⇌ ADP + dGDP in the cytosol. ATP:(d)GMP phosphotransferase (EC 2.7.4.12, 2.7.4.8), encoded by (927703_._3_._peg_._1179 or 927703_._3_._peg_._761) or (927703_._3_._peg_._1179 or 927703_._3_._peg_._761).
- H2O + L-Glutamine + PRPP → PPi + L-Glutamate + H+ + 5-Phosphoribosylamine in the cytosol. 5-phosphoribosylamine:diphosphate phospho-alpha-D-ribosyltransferase (glutamate-amidating) (EC 2.4.2.14), encoded by 927703_._3_._peg_._1349.
- ATP + Glycine + 5-Phosphoribosylamine → ADP + Phosphate + H+ + GAR in the cytosol. 5-Phospho-D-ribosylamine:glycine ligase (ADP-forming) (EC 6.3.4.13), encoded by 927703_._3_._peg_._1345.
- ATP + GDP ⇌ ADP + GTP in the cytosol. ATP:GDP phosphotransferase (EC 2.7.4.6), encoded by 927703_._3_._peg_._434.
- ATP + L-Aspartate + 5'-Phosphoribosyl-4-carboxy-5-aminoimidazole → ADP + Phosphate + H+ + SAICAR in the cytosol. 1-(5-Phosphoribosyl)-5-amino-4-carboxyimidazole:L-aspartate ligase (ADP-forming) (EC 6.3.2.6), encoded by 927703_._3_._peg_._1353 or 927703_._3_._peg_._1348.
- ATP + IDP ⇌ ADP + ITP in the cytosol. ATP:IDP phosphotransferase (EC 2.7.4.6), encoded by 927703_._3_._peg_._434.
- H2O + ADPribose → AMP + 2 H+ + ribose-5-phosphate in the cytosol. ADPribose ribophosphohydrolase (EC 3.6.1.-, 3.6.1.13, 3.6.1.21), encoded by 927703_._3_._peg_._181 or 927703_._3_._peg_._347.
- ATP + Deoxyadenosine ⇌ ADP + H+ + dAMP in the cytosol. ATP:deoxyadenosine 5'-phosphotransferase (EC 2.7.1.76), encoded by (927703_._3_._peg_._1295 or 927703_._3_._peg_._1833 or 927703_._3_._peg_._656) and (927703_._3_._peg_._1295 or 927703_._3_._peg_._1833 or 927703_._3_._peg_._656).
- ATP + H+ + dAMP ⇌ ADP + dADP in the cytosol. ATP:dAMP phosphotransferase (EC 2.7.4.11, 2.7.4.3), encoded by 927703_._3_._peg_._620.
- ADP + trdrd → H2O + dADP + trdox in the cytosol. 2'-Deoxyadenosine 5'-diphosphate:oxidized-thioredoxin 2'-oxidoreductase (EC 1.17.4.1), encoded by 927703_._3_._peg_._1735 and 927703_._3_._peg_._1736 and 927703_._3_._peg_._885.
- ATP + GTP ⇌ AMP + 2 H+ + Guanosine 5'-triphosphate,3'-diphosphate in the cytosol. ATP:GTP 3'-diphosphotransferase (EC 2.7.6.5), encoded by 927703_._3_._peg_._243 or (927703_._3_._peg_._1074 or 927703_._3_._peg_._1339).
- ATP + Adenosine ⇌ ADP + AMP + H+ in the cytosol. ATP:adenosine 5'-phosphotransferase (EC 2.7.1.20, 2.7.1.74), encoded by 927703_._3_._peg_._1251.
- GDP + trdrd → H2O + dGDP + trdox in the cytosol. 2'-Deoxyguanosine 5'-diphosphate:oxidized-thioredoxin 2'-oxidoreductase (EC 1.17.4.1), encoded by 927703_._3_._peg_._1735 and 927703_._3_._peg_._1736 and 927703_._3_._peg_._885.
- ATP + CO2 + NH3 ⇌ ADP + 2 H+ + Carbamoylphosphate in the cytosol. ATP:carbamate phosphotransferase (EC 2.7.2.2), encoded by 927703_._3_._peg_._1619.
- H2O + 5-Hydroxyisourate → H+ + 5-Hydroxy-2-oxo-4-ureido-2,5-dihydro-1H-imidazole-5-carboxylate in the cytosol. 5-Hydroxyisourate amidohydrolase (EC 3.5.2.17), encoded by 927703_._3_._peg_._1367.
- 5-Hydroxy-2-oxo-4-ureido-2,5-dihydro-1H-imidazole-5-carboxylate → CO2 + (R)-Allantoin in the cytosol. rxn04457, no gene assigned.

Subsystem: Purine metabolism